Dipeptidases in Saccharomyces cerevisiae S288C
Subsystem of The Consensus Genome-Scale Metabolic Model of Yeast (hongzhonglu/digital_cell_course), a genome-scale metabolic model of Saccharomyces cerevisiae S288C. It holds 12 reactions and 3 genes.

1. Methionine aminopeptidase 2 (MAP 2) (MetAP 2) (EC 3.4.11.18) (Peptidase M) (r_4156)
   H2O + Met-Ala ⇌ L-methionine + L-alanine  (vacuole)
   Genes: MAP2 [YBL091C] or MAP1 [YLR244C]
   Note: added after new annotation (PR #142)

2. Vacuolar aminopeptidase 1 (EC 3.4.11.22) (Aminopeptidase yscI) (Leucine aminopeptidase IV) (LAPIV) (Lysosomal aminopeptidase III) (Polypeptidase) (Vacuolar aminopeptidase I) (r_4203)
   H2O + Ala-Gly ⇌ L-alanine + L-glycine  (vacuole)
   Genes: APE1 [YKL103C]
   Note: added after new annotation (PR #142)

3. Vacuolar aminopeptidase 1 (EC 3.4.11.22) (Aminopeptidase yscI) (Leucine aminopeptidase IV) (LAPIV) (Lysosomal aminopeptidase III) (Polypeptidase) (Vacuolar aminopeptidase I) (r_4204)
   H2O + Ala-Leu ⇌ L-leucine + L-alanine  (vacuole)
   Genes: APE1 [YKL103C]
   Note: added after new annotation (PR #142)

4. dipeptidase (r_4362), EC 3.4.13.18
   H2O + Gly-Met → L-methionine + L-glycine  (vacuole)
   Note: added after the Biolog update (PR #149); rhea:37323;Gly-Met_N Source

5. dipeptidase (r_4386), EC 3.4.13.18
   H2O + Ala-Asp → L-aspartate + L-alanine  (vacuole)
   Note: added after the Biolog update (PR #149); rhea:37267;Ala-Asp_N Source

6. L-alanyl-gamma-L-glutamate peptidase (r_4409), EC 3.4.13.18
   H2O + Ala-Glu → L-glutamate + L-alanine  (vacuole)
   Note: added after the Biolog update (PR #149); rhea:29335;Ala-Glu_N Source

7. cytosol nonspecific dipeptidase (r_4414), EC 3.4.13.18
   H2O + Ala-Gln → L-glutamine + L-alanine  (vacuole)
   Note: added after the Biolog update (PR #149); rhea:37275;Ala-Gln_N Source

8. Cytosol non-specific dipeptidase (r_4415), EC 3.4.13.18
   H2O + Ala-His → L-histidine + L-alanine  (vacuole)
   Note: added after the Biolog update (PR #149); rhea:37283;Ala-His_N Source

9. Cytosol non-specific dipeptidase (r_4416), EC 3.4.13.18
   H2O + Ala-Thr → L-alanine + L-threonine  (vacuole)
   Note: added after the Biolog update (PR #149); rhea:37299;Ala-Thr_N Source

10. Cytosol non-specific dipeptidase (r_4417), EC 3.4.13.18
   H2O + Gly-Asn → L-asparagine + L-glycine  (vacuole)
   Note: added after the Biolog update (PR #149); rhea:37307;Gly-Asn_N Source

11. Cytosol non-specific dipeptidase (r_4418), EC 3.4.13.18
   H2O + Gly-Gln → L-glutamine + L-glycine  (vacuole)
   Note: added after the Biolog update (PR #149); rhea:37315;Gly-Gln_N Source

12. cytosol nonspecific dipeptidase (r_4439), EC 3.4.13.18
   H2O + Gly-Glu → L-glutamate + L-glycine  (vacuole)
   Note: added after the Biolog update (PR #149); rhea:36463;Gly-Glu_N Source